Biosynthesis of nucleotide sugars - Methylomusa anaerophila
KEGG pathway mana01250
Organism: Methylomusa anaerophila (Prokaryotes > Bacteria > other Bacillota > Methylomusa)
Genes are placed on KEGG's reference pathway by orthology. The organism may not use every step.
Class: Pathway map

## UDP-MurNAc biosynthesis, Fru-6P => UDP-MurNAc (module M00995, complete in this genome)
(1) D-Fructose 6-phosphate => D-Glucosamine 6-phosphate. L-Glutamine + D-Fructose 6-phosphate <=> L-Glutamate + D-Glucosamine 6-phosphate (R00768, EC 2.6.1.16). Catalysed by glutamine---fructose-6-phosphate transaminase (isomerizing): glmS (MAMMFC1_02112).
(2) D-Glucosamine 6-phosphate => alpha-D-Glucosamine 1-phosphate. alpha-D-Glucosamine 1-phosphate <=> D-Glucosamine 6-phosphate (R02060, EC 5.4.2.10). Catalysed by phosphoglucosamine mutase: glmM (MAMMFC1_02111).
(3) alpha-D-Glucosamine 1-phosphate => N-Acetyl-alpha-D-glucosamine 1-phosphate. Acetyl-CoA + alpha-D-Glucosamine 1-phosphate <=> CoA + N-Acetyl-alpha-D-glucosamine 1-phosphate (R05332, EC 2.3.1.157). Catalysed by bifunctional UDP-N-acetylglucosamine pyrophosphorylase / glucosamine-1-phosphate N-acetyltransferase: glmU (MAMMFC1_00951).
(4) N-Acetyl-alpha-D-glucosamine 1-phosphate => UDP-N-acetyl-alpha-D-glucosamine. UTP + N-Acetyl-alpha-D-glucosamine 1-phosphate <=> Diphosphate + UDP-N-acetyl-alpha-D-glucosamine (R00416, EC 2.7.7.23). Catalysed by bifunctional UDP-N-acetylglucosamine pyrophosphorylase / glucosamine-1-phosphate N-acetyltransferase: glmU.
(5) UDP-N-acetyl-alpha-D-glucosamine => UDP-N-acetyl-3-(1-carboxyvinyl)-D-glucosamine. Phosphoenolpyruvate + UDP-N-acetyl-alpha-D-glucosamine <=> UDP-N-acetyl-3-(1-carboxyvinyl)-D-glucosamine + Orthophosphate (R00660, EC 2.5.1.7). Catalysed by UDP-N-acetylglucosamine 1-carboxyvinyltransferase: murA1 (MAMMFC1_02216), murAA (MAMMFC1_03971).
(6) UDP-N-acetyl-3-(1-carboxyvinyl)-D-glucosamine => UDP-N-acetylmuramate. UDP-N-acetylmuramate + NAD+ <=> UDP-N-acetyl-3-(1-carboxyvinyl)-D-glucosamine + NADH + H+ (R03191, EC 1.3.1.98). Catalysed by UDP-N-acetylmuramate dehydrogenase: murB (MAMMFC1_03385). Alternatively: UDP-N-acetylmuramate + NADP+ <=> UDP-N-acetyl-3-(1-carboxyvinyl)-D-glucosamine + NADPH + H+ (R03192, EC 1.3.1.98). Catalysed by UDP-N-acetylmuramate dehydrogenase: murB.

## ADP-LDmanHep biosynthesis, sedoheptulose-7P => ADP-LDmanHep (module M00064, complete in this genome)
(1) Sedoheptulose 7-phosphate <=> D-glycero-beta-D-manno-Heptose 7-phosphate (R05645, EC 5.3.1.28). Catalysed by D-sedoheptulose 7-phosphate isomerase: gmhA (MAMMFC1_02289).
(2) D-glycero-beta-D-manno-Heptose 7-phosphate => D-glycero-beta-D-manno-Heptose 1,7-bisphosphate. ATP + D-glycero-beta-D-manno-Heptose 7-phosphate <=> ADP + D-glycero-beta-D-manno-Heptose 1,7-bisphosphate (R05646, EC 2.7.1.167). Catalysed by D-glycero-beta-D-manno-heptose-7-phosphate kinase: hldE_1 (MAMMFC1_02278), hldE_3 (MAMMFC1_02290).
(3) D-glycero-beta-D-manno-Heptose 1,7-bisphosphate => D-glycero-beta-D-manno-Heptose 1-phosphate. D-glycero-beta-D-manno-Heptose 1,7-bisphosphate + H2O <=> D-glycero-beta-D-manno-Heptose 1-phosphate + Orthophosphate (R05647, EC 3.1.3.82). Catalysed by D-glycero-D-manno-heptose 1,7-bisphosphate phosphatase: gmhB (MAMMFC1_02294).
(4) D-glycero-beta-D-manno-Heptose 1-phosphate => ADP-D-glycero-beta-D-manno-heptose. ATP + D-glycero-beta-D-manno-Heptose 1-phosphate <=> Diphosphate + ADP-D-glycero-beta-D-manno-heptose (R05644, EC 2.7.7.70). Catalysed by D-glycero-beta-D-manno-heptose 1-phosphate adenylyltransferase: hldE_2 (MAMMFC1_02279).
(5) ADP-D-glycero-beta-D-manno-heptose <=> ADP-L-glycero-beta-D-manno-heptose (R05176, EC 5.1.3.20). Catalysed by ADP-L-glycero-D-manno-heptose 6-epimerase: hldD (MAMMFC1_02291).

## CMP-KDO biosynthesis, ribulose-5P => CMP-KDO (module M00063, complete in this genome)
(1) D-Ribulose 5-phosphate => D-Arabinose 5-phosphate. D-Arabinose 5-phosphate <=> D-Ribulose 5-phosphate (R01530, EC 5.3.1.13). Catalysed by arabinose-5-phosphate isomerase: kdsD (MAMMFC1_02259).
(2) D-Arabinose 5-phosphate => 3-Deoxy-D-manno-octulosonate 8-phosphate. 3-Deoxy-D-manno-octulosonate 8-phosphate + Orthophosphate <=> Phosphoenolpyruvate + D-Arabinose 5-phosphate + H2O (R03254, EC 2.5.1.55). Catalysed by 2-dehydro-3-deoxyphosphooctonate aldolase (KDO 8-P synthase): kdsA (MAMMFC1_02258).
(3) 3-Deoxy-D-manno-octulosonate 8-phosphate => 3-Deoxy-D-manno-octulosonate. 3-Deoxy-D-manno-octulosonate 8-phosphate + H2O <=> 3-Deoxy-D-manno-octulosonate + Orthophosphate (R03350, EC 3.1.3.45). Catalysed by 3-deoxy-D-manno-octulosonate 8-phosphate phosphatase (KDO 8-P phosphatase): kdsC (MAMMFC1_02260).
(4) 3-Deoxy-D-manno-octulosonate => CMP-3-deoxy-D-manno-octulosonate. CTP + 3-Deoxy-D-manno-octulosonate <=> Diphosphate + CMP-3-deoxy-D-manno-octulosonate (R03351, EC 2.7.7.38). Catalysed by 3-deoxy-manno-octulosonate cytidylyltransferase (CMP-KDO synthetase): kpsU (MAMMFC1_02257).

## dTDP-L-Rha biosynthesis, Glc-1P => dTDP-L-Rha (module M00793, complete in this genome)
(1) D-Glucose 1-phosphate => dTDP-glucose. dTTP + D-Glucose 1-phosphate <=> Diphosphate + dTDP-glucose (R02328, EC 2.7.7.24). Catalysed by glucose-1-phosphate thymidylyltransferase: rmlA (MAMMFC1_02303).
(2) dTDP-glucose => dTDP-4-oxo-6-deoxy-D-glucose. dTDP-glucose <=> dTDP-4-oxo-6-deoxy-D-glucose + H2O (R06513, EC 4.2.1.46). Catalysed by dTDP-glucose 4,6-dehydratase: rfbB (MAMMFC1_02305).
(3) dTDP-4-oxo-6-deoxy-D-glucose <=> dTDP-4-dehydro-beta-L-rhamnose (R06514, EC 5.1.3.13). Catalysed by dTDP-4-dehydrorhamnose 3,5-epimerase: rfbC (MAMMFC1_01063), rmlC (MAMMFC1_02304).
(4) dTDP-4-dehydro-beta-L-rhamnose => dTDP-L-rhamnose. dTDP-L-rhamnose + NADP+ <=> dTDP-4-dehydro-beta-L-rhamnose + NADPH + H+ (R02777, EC 1.1.1.133). Catalysed by dTDP-4-dehydrorhamnose reductase: rmlD_1 (MAMMFC1_01061), rmlD_2 (MAMMFC1_02306).

## UDP-Glc biosynthesis, Glc => UDP-Glc (module M00549, complete in this genome)
(1) alpha-D-Glucose => alpha-D-Glucose 6-phosphate. ATP + alpha-D-Glucose <=> ADP + alpha-D-Glucose 6-phosphate (R01786, EC 2.7.1.1). Catalysed by hexokinase: MAMMFC1_00508.
(2) alpha-D-Glucose 6-phosphate => D-Glucose 1-phosphate. D-Glucose 1-phosphate <=> alpha-D-Glucose 6-phosphate (R00959, EC 5.4.2.2). Catalysed by phosphoglucomutase: pgm (MAMMFC1_03410); phosphomannomutase / phosphoglucomutase: algC_1 (MAMMFC1_00881).
(3) D-Glucose 1-phosphate => UDP-glucose. UTP + D-Glucose 1-phosphate <=> Diphosphate + UDP-glucose (R00289, EC 2.7.7.9). Catalysed by UTP--glucose-1-phosphate uridylyltransferase: gtaB_1 (MAMMFC1_00758), gtaB_2 (MAMMFC1_02356).

## GDP-Man biosynthesis, Man => GDP-Man (module M01015, complete in this genome)
(1) D-Mannose => D-Mannose 6-phosphate. ATP + D-Mannose <=> ADP + D-Mannose 6-phosphate (R01326, EC 2.7.1.1). Catalysed by hexokinase: MAMMFC1_00508.
(2) D-Mannose 6-phosphate <=> D-Mannose 1-phosphate (R01818, EC 5.4.2.8). Catalysed by phosphomannomutase: algC_2 (MAMMFC1_02352); phosphomannomutase / phosphoglucomutase: algC_1.
(3) D-Mannose 1-phosphate => GDP-mannose. GTP + D-Mannose 1-phosphate <=> Diphosphate + GDP-mannose (R00885, EC 2.7.7.13). Catalysed by mannose-1-phosphate guanylyltransferase / mannose-6-phosphate isomerase: algA (MAMMFC1_02351).

## GDP-L-Fuc biosynthesis, GDP-Man => GDP-L-Fuc (module M01016, complete in this genome)
(1) GDP-mannose => GDP-4-dehydro-6-deoxy-D-mannose. GDP-mannose <=> GDP-4-dehydro-6-deoxy-D-mannose + H2O (R00888, EC 4.2.1.47). Catalysed by GDPmannose 4,6-dehydratase: gmd_1 (MAMMFC1_02244), gmd_2 (MAMMFC1_02326).
(2) GDP-4-dehydro-6-deoxy-D-mannose => GDP-L-fucose. GDP-L-fucose + NADP+ <=> GDP-4-dehydro-6-deoxy-D-mannose + NADPH + H+ (R05692, EC 1.1.1.271). Catalysed by GDP-L-fucose synthase: fcl_1 (MAMMFC1_02243), fcl_2 (MAMMFC1_02302).

## UDP-GlcA/GalA biosynthesis, UDP-Glc => UDP-GlcA => UDP-GalA (module M00999, complete in this genome)
(1) UDP-glucose => UDP-glucuronate. UDP-glucose + H2O + 2 NAD+ <=> UDP-glucuronate + 2 NADH + 2 H+ (R00286, EC 1.1.1.22). Catalysed by UDPglucose 6-dehydrogenase: tuaD (MAMMFC1_00777), ywqF_1 (MAMMFC1_02348).
(2) UDP-glucuronate <=> UDP-D-galacturonate (R01385, EC 5.1.3.6). Catalysed by UDP-glucuronate 4-epimerase: strE_1 (MAMMFC1_00763).

## GDP-DDmanHep biosynthesis, sedoheptulose-7P => GDP-DDmanHep (module M01028, partly present)
(1) Sedoheptulose 7-phosphate <=> D-glycero-alpha-D-manno-Heptose 7-phosphate (R09769, EC 5.3.1.28). Catalysed by D-sedoheptulose 7-phosphate isomerase: gmhA.
(2) D-glycero-alpha-D-manno-Heptose 7-phosphate => D-glycero-alpha-D-manno-Heptose 1,7-bisphosphate. Reaction R09770. No gene is listed for this step.
(3) D-glycero-alpha-D-manno-Heptose 1,7-bisphosphate => D-glycero-alpha-D-manno-Heptose 1-phosphate. D-glycero-alpha-D-manno-Heptose 1,7-bisphosphate + H2O <=> D-glycero-alpha-D-manno-Heptose 1-phosphate + Orthophosphate (R09771, EC 3.1.3.83). Catalysed by D-glycero-D-manno-heptose 1,7-bisphosphate phosphatase: gmhB.
(4) D-glycero-alpha-D-manno-Heptose 1-phosphate => GDP-D-glycero-alpha-D-manno-heptose. Reaction R09772. No gene is listed for this step.

## CDP-Abe biosynthesis, Glc-1P => CDP-Abe (module M01030, partly present)
(1) D-Glucose 1-phosphate => CDP-glucose. CTP + D-Glucose 1-phosphate <=> Diphosphate + CDP-glucose (R00956, EC 2.7.7.33). Catalysed by glucose-1-phosphate cytidylyltransferase: rfbF (MAMMFC1_01062).
(2) CDP-glucose => CDP-4-dehydro-6-deoxy-D-glucose. CDP-glucose <=> CDP-4-dehydro-6-deoxy-D-glucose + H2O (R02426, EC 4.2.1.45). Catalysed by CDP-glucose 4,6-dehydratase: rfbG (MAMMFC1_01060).
(3) CDP-4-dehydro-6-deoxy-D-glucose => CDP-4-dehydro-3,6-dideoxy-D-glucose. Reaction R03391 or R03392. No gene is listed for this step.
(4) CDP-4-dehydro-3,6-dideoxy-D-glucose => CDP-abequose. Reaction R08711. No gene is listed for this step.

## CMP-Leg5Ac7Ac biosynthesis, UDP-BacNAc4NAc => CMP-Leg5Ac7Ac (module M01011, partly present)
(1) UDP-N,N'-diacetylbacillosamine => 2,4-Diacetamido-2,4,6-trideoxy-D-mannopyranose. UDP-N,N'-diacetylbacillosamine + H2O <=> UDP + 2,4-Diacetamido-2,4,6-trideoxy-D-mannopyranose (R10187, EC 3.2.1.184). Catalysed by GDP/UDP-N,N'-diacetylbacillosamine 2-epimerase (hydrolysing): legG (MAMMFC1_02386).
(2) 2,4-Diacetamido-2,4,6-trideoxy-D-mannopyranose => N,N'-Diacetyllegionaminate. Reaction R10304. No gene is listed for this step.
(3) N,N'-Diacetyllegionaminate => CMP-N,N'-diacetyllegionaminate. CTP + N,N'-Diacetyllegionaminate <=> CMP-N,N'-diacetyllegionaminate + Diphosphate (R10182, EC 2.7.7.82). Catalysed by CMP-N,N'-diacetyllegionaminic acid synthase: neuA (MAMMFC1_02390).

## Further reactions
- D-Fructose 6-phosphate <=> D-Mannose 6-phosphate. D-Mannose 6-phosphate <=> D-Fructose 6-phosphate (R00772, EC 5.3.1.8). Catalysed by mannose-1-phosphate guanylyltransferase / mannose-6-phosphate isomerase: algA.
- UDP-glucuronate => UDP-D-xylose. UDP-glucuronate <=> UDP-D-xylose + CO2 (R01384, EC 4.1.1.35). Catalysed by UDP-glucuronate decarboxylase: MAMMFC1_02866.
- UDP-N-acetyl-alpha-D-glucosamine <=> UDP-N-acetyl-D-mannosamine (R00420, EC 5.1.3.14). Catalysed by UDP-N-acetylglucosamine 2-epimerase (non-hydrolysing): mnaA (MAMMFC1_02193).
- UDP-glucose <=> UDP-alpha-D-galactose (R00291, EC 5.1.3.2). Catalysed by UDP-glucose 4-epimerase: galE (MAMMFC1_00762), rmd (MAMMFC1_02327), MAMMFC1_04010.
- D-Glucose 1-phosphate => ADP-glucose. ATP + D-Glucose 1-phosphate <=> Diphosphate + ADP-glucose (R00948, EC 2.7.7.27). Catalysed by glucose-1-phosphate adenylyltransferase: glgC_1 (MAMMFC1_00608), glgD (MAMMFC1_01031), glgC_2 (MAMMFC1_01032), glgC_3 (MAMMFC1_01034), glgC_4 (MAMMFC1_01763), glgC_5 (MAMMFC1_02702).
- alpha-D-Glucose 6-phosphate <=> D-Fructose 6-phosphate (R13199, EC 5.3.1.9). Catalysed by glucose-6-phosphate isomerase: pgi (MAMMFC1_02357).
- D-Fructose => D-Fructose 6-phosphate. ATP + D-Fructose <=> ADP + D-Fructose 6-phosphate (R00760, EC 2.7.1.1). Catalysed by hexokinase: MAMMFC1_00508.
- D-Glucosamine => D-Glucosamine 6-phosphate. ATP + D-Glucosamine <=> ADP + D-Glucosamine 6-phosphate (R01961, EC 2.7.1.1). Catalysed by hexokinase: MAMMFC1_00508.

## Modules complete in this genome
- CMP-KDO biosynthesis, ribulose-5P => CMP-KDO (M00063)
- ADP-LDmanHep biosynthesis, sedoheptulose-7P => ADP-LDmanHep (M00064)
- UDP-Glc biosynthesis, Glc => UDP-Glc (M00549)
- dTDP-L-Rha biosynthesis, Glc-1P => dTDP-L-Rha (M00793)
- UDP-GlcNAc biosynthesis, prokaryotes, Fru-6P => UDP-GlcNAc (M00909)
- UDP-MurNAc biosynthesis, Fru-6P => UDP-MurNAc (M00995)
- GDP-L-Fuc biosynthesis, GDP-Man => GDP-L-Fuc (M01016)
- UDP-GlcA/GalA biosynthesis, UDP-Glc => UDP-GlcA => UDP-GalA (M00999)
- GDP-Man biosynthesis, Man => GDP-Man (M01015)
- GDP-Man biosynthesis, Fru-6P => GDP-Man (M01000)
